A KEGG organism pathway
Organism: Rhodococcus sp. P1Y (Prokaryotes > Bacteria > Actinomycetota > Rhodococcus)
Projected from a reference pathway through KEGG orthologs, so not all of it need apply to this organism.

Reaction sequence 1
Step 1: L-Glutamate => L-Glutamyl 5-phosphate. ATP + L-Glutamate <=> ADP + L-Glutamyl 5-phosphate (R00239, EC 2.7.2.11). Catalysed by glutamate 5-kinase: D8W71_19930.
Step 2: L-Glutamyl 5-phosphate => L-Glutamate 5-semialdehyde. L-Glutamate 5-semialdehyde + Orthophosphate + NADP+ <=> L-Glutamyl 5-phosphate + NADPH + H+ (R03313, EC 1.2.1.41). Catalysed by glutamate-5-semialdehyde dehydrogenase: D8W71_19830.
Step 3: L-Glutamate 5-semialdehyde <=> (S)-1-Pyrroline-5-carboxylate. L-Glutamate 5-semialdehyde <=> (S)-1-Pyrroline-5-carboxylate + H2O (R03314). Non-enzymatic.
Step 4: (S)-1-Pyrroline-5-carboxylate <=> L-Proline. L-Proline + NADP+ <=> (S)-1-Pyrroline-5-carboxylate + NADPH + H+ (R01251, EC 1.5.1.2). Catalysed by pyrroline-5-carboxylate reductase: D8W71_25260.

Reaction sequence 2
Step 1: L-Proline => (S)-1-Pyrroline-5-carboxylate. L-Proline + Quinone <=> (S)-1-Pyrroline-5-carboxylate + Hydroquinone (R01253, EC 1.5.5.2). Catalysed by proline dehydrogenase: D8W71_08970.
Step 2: (S)-1-Pyrroline-5-carboxylate <=> L-Glutamate 5-semialdehyde. L-Glutamate 5-semialdehyde <=> (S)-1-Pyrroline-5-carboxylate + H2O (R03314). Non-enzymatic.
Step 3: L-Glutamate 5-semialdehyde => L-Glutamate. L-Glutamate 5-semialdehyde + NADP+ + H2O <=> L-Glutamate + NADPH + H+ (R13148, EC 1.2.1.88). Catalysed by 1-pyrroline-5-carboxylate dehydrogenase: pruA (D8W71_08975), D8W71_11665.

Further reactions
  N4-Acetylaminobutanal => 4-Acetamidobutanoate. N4-Acetylaminobutanal + NAD+ + H2O <=> 4-Acetamidobutanoate + NADH + H+ (R05050, EC 1.2.1.3). Catalysed by aldehyde dehydrogenase (NAD+): D8W71_05890, D8W71_20875, D8W71_21030, D8W71_21210, D8W71_26510.
  (S)-1-Pyrroline-5-carboxylate <=> L-Proline. L-Proline + NAD+ <=> (S)-1-Pyrroline-5-carboxylate + NADH + H+ (R01248, EC 1.5.1.2). Catalysed by pyrroline-5-carboxylate reductase: D8W71_25260.
  L-Arginine => L-Ornithine. L-Arginine + H2O <=> L-Ornithine + Urea (R00551, EC 3.5.3.1). Catalysed by arginase: D8W71_25665.
  N(omega)-Hydroxyarginine => Nitric oxide. 2 N(omega)-Hydroxyarginine + Reduced flavodoxin + 2 Oxygen <=> 2 L-Citrulline + 2 Nitric oxide + Oxidized flavodoxin + 2 H2O (R11713, EC 1.14.14.47). Catalysed by nitric-oxide synthase, bacterial: D8W71_07495.
  4-Guanidinobutanamide => 4-Guanidinobutanoate. 4-Guanidinobutanamide + H2O <=> 4-Guanidinobutanoate + Ammonia (R03180, EC 3.5.1.4). Catalysed by amidase: D8W71_07845, D8W71_20440, D8W71_22155.
  L-Arginine => N(omega)-Hydroxyarginine. 2 L-Arginine + 2 Reduced flavodoxin + 2 Oxygen <=> 2 N(omega)-Hydroxyarginine + 2 Oxidized flavodoxin + 2 H2O (R11712, EC 1.14.14.47). Catalysed by nitric-oxide synthase, bacterial: D8W71_07495.
  Agmatine => N-Carbamoylputrescine. Agmatine + H2O <=> N-Carbamoylputrescine + Ammonia (R01416, EC 3.5.3.12). Catalysed by agmatine deiminase: D8W71_07855.
  Putrescine => 4-Aminobutyraldehyde. Putrescine + Oxygen + H2O <=> 4-Aminobutyraldehyde + Ammonia + Hydrogen peroxide (R01151, EC 1.4.3.10). Catalysed by putrescine oxidase: D8W71_07885.
  4-Aminobutyraldehyde => 4-Aminobutanoate. 4-Aminobutyraldehyde + NADP+ + H2O <=> 4-Aminobutanoate + NADPH + H+ (R01986, EC 1.2.1.3). Catalysed by aldehyde dehydrogenase (NAD+): D8W71_05890, D8W71_20875, D8W71_21030, D8W71_21210, D8W71_26510.
  4-Aminobutyraldehyde => 4-Aminobutanoate. 4-Aminobutyraldehyde + NAD+ + H2O <=> 4-Aminobutanoate + NADH + H+ (R02549, EC 1.2.1.3). Catalysed by aldehyde dehydrogenase (NAD+): D8W71_05890, D8W71_20875, D8W71_21030, D8W71_21210, D8W71_26510.
  Putrescine => 4-Aminobutyraldehyde. Putrescine + 2-Oxoglutarate <=> 4-Aminobutyraldehyde + L-Glutamate (R01155, EC 2.6.1.82). Catalysed by putrescine aminotransferase: D8W71_02180.
  Putrescine => 4-Aminobutyraldehyde. Putrescine + Pyruvate <=> 4-Aminobutyraldehyde + L-Alanine (R08714, EC 2.6.1.113). Catalysed by putrescine---pyruvate transaminase: D8W71_15825.
  Creatinine => N-Methylhydantoin. Creatinine + H2O <=> N-Methylhydantoin + Ammonia (R02922, EC 3.5.4.21). Catalysed by cytosine/creatinine deaminase: D8W71_05435.
  N-Methylhydantoin <=> N-Carbamoylsarcosine. ATP + N-Methylhydantoin + 2 H2O <=> ADP + Orthophosphate + N-Carbamoylsarcosine (R03187, EC 3.5.2.14). Catalysed by N-methylhydantoinase A: D8W71_07710, D8W71_08490, D8W71_11225; N-methylhydantoinase B: D8W71_07715, D8W71_08485, D8W71_11230.
  L-Glutamate 5-semialdehyde => L-Glutamate. L-Glutamate 5-semialdehyde + NAD+ + H2O <=> L-Glutamate + NADH + H+ (R00245, EC 1.2.1.88). Catalysed by 1-pyrroline-5-carboxylate dehydrogenase: pruA, D8W71_11665.
  (S)-1-Pyrroline-5-carboxylate => L-Glutamate. (S)-1-Pyrroline-5-carboxylate + NAD+ + 2 H2O <=> L-Glutamate + NADH + H+ (R00707, EC 1.2.1.88). Catalysed by 1-pyrroline-5-carboxylate dehydrogenase: pruA, D8W71_11665.
  L-1-Pyrroline-3-hydroxy-5-carboxylate => Hydroxyproline. Hydroxyproline + NAD+ <=> L-1-Pyrroline-3-hydroxy-5-carboxylate + NADH + H+ (R03291, EC 1.5.1.2). Catalysed by pyrroline-5-carboxylate reductase: D8W71_25260.
  L-1-Pyrroline-3-hydroxy-5-carboxylate => Hydroxyproline. Hydroxyproline + NADP+ <=> L-1-Pyrroline-3-hydroxy-5-carboxylate + NADPH + H+ (R03293, EC 1.5.1.2). Catalysed by pyrroline-5-carboxylate reductase: D8W71_25260.
  L-4-Hydroxyglutamate semialdehyde => L-erythro-4-Hydroxyglutamate. L-erythro-4-Hydroxyglutamate + NADH + H+ <=> L-4-Hydroxyglutamate semialdehyde + NAD+ + H2O (R05051, EC 1.2.1.88). Catalysed by 1-pyrroline-5-carboxylate dehydrogenase: pruA, D8W71_11665.
  L-1-Pyrroline-3-hydroxy-5-carboxylate => L-erythro-4-Hydroxyglutamate. L-1-Pyrroline-3-hydroxy-5-carboxylate + NAD+ + 2 H2O <=> L-erythro-4-Hydroxyglutamate + NADH + H+ (R04444, EC 1.2.1.88). Catalysed by 1-pyrroline-5-carboxylate dehydrogenase: pruA, D8W71_11665.
  L-1-Pyrroline-3-hydroxy-5-carboxylate => L-erythro-4-Hydroxyglutamate. L-1-Pyrroline-3-hydroxy-5-carboxylate + NADP+ + 2 H2O <=> L-erythro-4-Hydroxyglutamate + NADPH + H+ (R04445, EC 1.2.1.88). Catalysed by 1-pyrroline-5-carboxylate dehydrogenase: pruA, D8W71_11665.
  Peptide => L-Proline. Peptide + H2O <=> L-Proline + Peptide (R00135, EC 3.4.11.5). Catalysed by proline iminopeptidase: pip (D8W71_19125).

Other genes on the map
  speB (D8W71_12400): agmatinase [K25365; EC 3.5.3.7, 3.5.3.10]

The pathway described above: Arginine and proline metabolism - Rhodococcus sp. P1Y
KEGG pathway rhop00330
Class: Metabolism > Amino acid metabolism

Modules complete in this genome
  Proline biosynthesis, glutamate => proline (M00015)
  Proline degradation, proline => glutamate (M00970)
